Pathway: Biosynthesis of cofactors - Desulfurococcus mucosus
KEGG pathway dmu01240
Organism: Desulfurococcus mucosus (Prokaryotes > Archaea > Thermoproteota > Desulfurococcus)
The steps and any description are KEGG's general ones. This genome's genes are matched to them by orthology.
Only part of this genome's gene assignments is listed here.
Class: Pathway map

[Molybdenum cofactor biosynthesis, GTP => molybdenum cofactor (module M00880, complete in this genome)]
1. GTP => (8S)-3',8-Cyclo-7,8-dihydroguanosine 5'-triphosphate. GTP + S-Adenosyl-L-methionine + Reduced acceptor <=> (8S)-3',8-Cyclo-7,8-dihydroguanosine 5'-triphosphate + 5'-Deoxyadenosine + L-Methionine + Acceptor (R09394, EC 4.1.99.22). Catalysed by GTP 3',8-cyclase: Desmu_0971.
2. (8S)-3',8-Cyclo-7,8-dihydroguanosine 5'-triphosphate => Precursor Z. (8S)-3',8-Cyclo-7,8-dihydroguanosine 5'-triphosphate + H2O <=> Precursor Z + Diphosphate (R11372, EC 4.6.1.17). Catalysed by cyclic pyranopterin monophosphate synthase: Desmu_0972.
3. Precursor Z => Molybdopterin. Precursor Z + 2 Thiocarboxy-[sulfur-carrier protein] <=> Molybdopterin + 2 Sulfur-carrier protein (R09395, EC 2.8.1.12). Catalysed by molybdopterin synthase catalytic subunit: Desmu_0974.
4. Molybdopterin => Adenylated molybdopterin. ATP + Molybdopterin <=> Diphosphate + Adenylated molybdopterin (R09726, EC 2.7.7.75). Catalysed by molybdopterin adenylyltransferase: Desmu_1049.
5. Adenylated molybdopterin => Molybdoenzyme molybdenum cofactor. Adenylated molybdopterin + Molybdate <=> Molybdoenzyme molybdenum cofactor + AMP + H2O (R09735, EC 2.10.1.1). Catalysed by molybdopterin molybdotransferase: Desmu_0455, Desmu_0613.

[Coenzyme A biosynthesis, archaea, 2-oxoisovalerate => 4-phosphopantoate => CoA (module M00914, partly present)]
1. 3-Methyl-2-oxobutanoic acid => 2-Dehydropantoate. 5,10-Methylenetetrahydrofolate + 3-Methyl-2-oxobutanoic acid + H2O <=> Tetrahydrofolate + 2-Dehydropantoate (R01226, EC 2.1.2.11). Catalysed by 3-methyl-2-oxobutanoate hydroxymethyltransferase: Desmu_0748.
2. 2-Dehydropantoate => (R)-Pantoate. (R)-Pantoate + NADP+ <=> 2-Dehydropantoate + NADPH + H+ (R02472, EC 1.1.1.169). Catalysed by 2-dehydropantoate 2-reductase: Desmu_0749.
3. (R)-Pantoate => (R)-4-Phosphopantoate. ATP + (R)-Pantoate <=> ADP + (R)-4-Phosphopantoate (R09378, EC 2.7.1.169). Catalysed by pantoate kinase: Desmu_0744.
4. (R)-4-Phosphopantoate => D-4'-Phosphopantothenate. ATP + (R)-4-Phosphopantoate + beta-Alanine <=> AMP + Diphosphate + D-4'-Phosphopantothenate (R09379, EC 6.3.2.36). Catalysed by 4-phosphopantoate---beta-alanine ligase: Desmu_0743.
5. D-4'-Phosphopantothenate => (R)-4'-Phosphopantothenoyl-L-cysteine. CTP + D-4'-Phosphopantothenate + L-Cysteine <=> CMP + Diphosphate + (R)-4'-Phosphopantothenoyl-L-cysteine (R04231, EC 6.3.2.5). Catalysed by phosphopantothenoylcysteine decarboxylase / phosphopantothenate---cysteine ligase: Phosphopantothenoylcysteine (Desmu_0741).
6. (R)-4'-Phosphopantothenoyl-L-cysteine => Pantetheine 4'-phosphate. (R)-4'-Phosphopantothenoyl-L-cysteine <=> Pantetheine 4'-phosphate + CO2 (R03269, EC 4.1.1.36). Catalysed by phosphopantothenoylcysteine decarboxylase / phosphopantothenate---cysteine ligase: Phosphopantothenoylcysteine.
7. Pantetheine 4'-phosphate => Dephospho-CoA. Reaction R03035.
8. Dephospho-CoA => CoA. GTP + Dephospho-CoA <=> GDP + CoA (R12608, EC 2.7.1.237). Catalysed by GTP-dependent dephospho-CoA kinase: Desmu_1335.

[De novo pyrimidine biosynthesis, glutamine (+ PRPP) => UMP (module M00051, partly present)]
1. L-Glutamine => Carbamoyl phosphate. Reaction R00575.
2. Carbamoyl phosphate => N-Carbamoyl-L-aspartate. Carbamoyl phosphate + L-Aspartate <=> Orthophosphate + N-Carbamoyl-L-aspartate (R01397, EC 2.1.3.2). Catalysed by aspartate carbamoyltransferase catalytic subunit: Desmu_0535.
3. N-Carbamoyl-L-aspartate => (S)-Dihydroorotate. Reaction R01993.
4. (S)-Dihydroorotate => Orotate. (S)-Dihydroorotate + NAD+ <=> Orotate + H+ + NADH (R01869, EC 1.3.1.14). Catalysed by dihydroorotate dehydrogenase electron transfer subunit: Desmu_0563; dihydroorotate dehydrogenase (NAD+) catalytic subunit: Desmu_0562.
5. Orotate + 5-Phospho-alpha-D-ribose 1-diphosphate => Orotidine 5'-phosphate. Orotidine 5'-phosphate + Diphosphate <=> Orotate + 5-Phospho-alpha-D-ribose 1-diphosphate (R01870, EC 2.4.2.10). Catalysed by orotate phosphoribosyltransferase: Desmu_0564.
6. Orotidine 5'-phosphate => UMP. Orotidine 5'-phosphate <=> UMP + CO2 (R00965, EC 4.1.1.23). Catalysed by orotidine-5'-phosphate decarboxylase: Desmu_0565.

[Pyrimidine ribonucleotide biosynthesis, UMP => UDP/UTP,CDP/CTP (module M00052, partly present)]
1. UMP <=> UDP. ATP + UMP <=> ADP + UDP (R00158, EC 2.7.4.22). Catalysed by uridylate kinase: Desmu_0024.
2. UDP <=> UTP. Reaction R00156.
3. UTP => CTP. ATP + UTP + Ammonia <=> ADP + Orthophosphate + CTP (R00571, EC 6.3.4.2). Catalysed by CTP synthase: Desmu_0220. Alternatively: ATP + UTP + L-Glutamine + H2O <=> ADP + Orthophosphate + CTP + L-Glutamate (R00573, EC 6.3.4.2). Catalysed by CTP synthase: Desmu_0220.
4. CTP <=> CDP. Reaction R00570.

[Thiamine biosynthesis, archaea, AIR (+ NAD+) => TMP/TPP (module M00896, partly present)]
1. Glycine + NAD+ => ADP-5-ethyl-4-methylthiazole-2-carboxylate. Reaction R12026.
2. ADP-5-ethyl-4-methylthiazole-2-carboxylate => 2-(2-Carboxy-4-methylthiazol-5-yl)ethyl phosphate. Reaction R10711.
3. New starting compound: Aminoimidazole ribotide => 4-Amino-2-methyl-5-(phosphooxymethyl)pyrimidine. Reaction R03472.
4. 4-Amino-2-methyl-5-(phosphooxymethyl)pyrimidine => 4-Amino-5-hydroxymethyl-2-methylpyrimidine diphosphate. ATP + 4-Amino-2-methyl-5-(phosphooxymethyl)pyrimidine <=> ADP + 4-Amino-5-hydroxymethyl-2-methylpyrimidine diphosphate (R04509, EC 2.7.4.7). Catalysed by hydroxymethylpyrimidine kinase / phosphomethylpyrimidine kinase / thiamine-phosphate diphosphorylase: Desmu_0544.
5. 4-Amino-5-hydroxymethyl-2-methylpyrimidine diphosphate + 2-(2-Carboxy-4-methylthiazol-5-yl)ethyl phosphate => Thiamin monophosphate. 4-Amino-5-hydroxymethyl-2-methylpyrimidine diphosphate + 2-(2-Carboxy-4-methylthiazol-5-yl)ethyl phosphate <=> Thiamin monophosphate + Diphosphate + CO2 (R10712, EC 2.5.1.3). Catalysed by hydroxymethylpyrimidine kinase / phosphomethylpyrimidine kinase / thiamine-phosphate diphosphorylase: Desmu_0544.
6. Thiamin monophosphate => Thiamin diphosphate. ATP + Thiamin monophosphate <=> ADP + Thiamin diphosphate (R00617, EC 2.7.4.16). Catalysed by thiamine-monophosphate kinase: Desmu_0606.

[Further reactions]
- L-Glutamate => L-Glutamyl-tRNA(Glu). tRNA(Glu) + L-Glutamate + ATP <=> L-Glutamyl-tRNA(Glu) + Diphosphate + AMP (R05578, EC 6.1.1.17). Catalysed by glutamyl-tRNA synthetase: Desmu_1345.
- 3-Ketoglutaryl-[acp] methyl ester => 3-Hydroxyglutaryl-[acp] methyl ester. 3-Ketoglutaryl-[acp] methyl ester + NADPH + H+ <=> 3-Hydroxyglutaryl-[acp] methyl ester + NADP+ (R10116, EC 1.1.1.100). Catalysed by 3-oxoacyl-[acyl-carrier protein] reductase: Desmu_0025.
- 3-Ketopimeloyl-[acp] methyl ester => 3-Hydroxypimeloyl-[acp] methyl ester. 3-Ketopimeloyl-[acp] methyl ester + NADPH + H+ <=> 3-Hydroxypimeloyl-[acp] methyl ester + NADP+ (R10120, EC 1.1.1.100). Catalysed by 3-oxoacyl-[acyl-carrier protein] reductase: Desmu_0025.
- Adenylyl-[sulfur-carrier protein] => Thiocarboxy-[sulfur-carrier protein]. [Enzyme]-S-sulfanylcysteine + Adenylyl-[sulfur-carrier protein] + Reduced acceptor <=> AMP + Thiocarboxy-[sulfur-carrier protein] + [Enzyme]-cysteine + Acceptor (R07461, EC 2.8.1.4). Catalysed by tRNA uracil 4-sulfurtransferase: Desmu_0574.
- 4-Hydroxy-3-polyprenylbenzoate => 2-Polyprenylphenol. 2-Polyprenylphenol + CO2 <=> 4-Hydroxy-3-polyprenylbenzoate (R04985, EC 4.1.1.98). Catalysed by flavin prenyltransferase: Desmu_0235.
- Deamino-NAD+ => NAD+. ATP + Deamino-NAD+ + Ammonia <=> AMP + Diphosphate + NAD+ (R00189, EC 6.3.1.5). Catalysed by NAD+ synthase: Desmu_0174.
- D-Mannose 1-phosphate => GDP-mannose. GTP + D-Mannose 1-phosphate <=> Diphosphate + GDP-mannose (R00885, EC 2.7.7.13). Catalysed by mannose-1-phosphate guanylyltransferase: Desmu_0313, Desmu_0882.
- L-Tyrosine => Tyramine. L-Tyrosine <=> Tyramine + CO2 (R00736, EC 4.1.1.25). Catalysed by tyrosine decarboxylase / aspartate 1-decarboxylase: Desmu_0192.
- L-Aspartate => beta-Alanine. L-Aspartate <=> beta-Alanine + CO2 (R00489, EC 4.1.1.11). Catalysed by tyrosine decarboxylase / aspartate 1-decarboxylase: Desmu_0192.
- AMP => ADP. ATP + AMP <=> 2 ADP (R00127, EC 2.7.4.3). Catalysed by adenylate kinase: Desmu_0919; adenylate kinase: Desmu_0009.
- Tetrahydrofolate => 5,10-Methylenetetrahydrofolate. 5,10-Methylenetetrahydrofolate + Glycine + H2O <=> Tetrahydrofolate + L-Serine (R00945, EC 2.1.2.1). Catalysed by glycine hydroxymethyltransferase: Desmu_0681.
- D-Ribose 5-phosphate + D-Glyceraldehyde 3-phosphate + L-Glutamine => Pyridoxal phosphate. D-Ribose 5-phosphate + D-Glyceraldehyde 3-phosphate + L-Glutamine <=> Pyridoxal phosphate + L-Glutamate + 3 H2O + Orthophosphate (R10089, EC 4.3.3.6). Catalysed by pyridoxal 5'-phosphate synthase pdxS subunit: Desmu_0570; pyridoxal 5'-phosphate synthase pdxT subunit: Desmu_0569.
- 4-Methyl-5-(2-phosphooxyethyl)thiazole + 4-Amino-5-hydroxymethyl-2-methylpyrimidine diphosphate => Thiamin monophosphate. 4-Amino-5-hydroxymethyl-2-methylpyrimidine diphosphate + 4-Methyl-5-(2-phosphooxyethyl)thiazole <=> Diphosphate + Thiamin monophosphate (R03223, EC 2.5.1.3). Catalysed by hydroxymethylpyrimidine kinase / phosphomethylpyrimidine kinase / thiamine-phosphate diphosphorylase: Desmu_0544.
- NAD+ => NADP+. ATP + NAD+ <=> ADP + NADP+ (R00104, EC 2.7.1.23). Catalysed by NAD+ kinase: Desmu_1079.
- 6-Hydroxymethyl-7,8-dihydropterin diphosphate => N-[(7,8-Dihydropterin-6-yl)methyl]-4-(beta-D-ribofuranosyl)aniline 5'-phosphate. 6-Hydroxymethyl-7,8-dihydropterin diphosphate + 4-(beta-D-Ribofuranosyl)aniline 5'-phosphate <=> N-[(7,8-Dihydropterin-6-yl)methyl]-4-(beta-D-ribofuranosyl)aniline 5'-phosphate + Diphosphate (R10339, EC 2.5.1.105). Catalysed by 7,8-dihydropterin-6-yl-methyl-4-(beta-D-ribofuranosyl)aminobenzene 5'-phosphate synthase: Desmu_0203.
- 4-Amino-5-hydroxymethyl-2-methylpyrimidine => 4-Amino-2-methyl-5-(phosphooxymethyl)pyrimidine. ATP + 4-Amino-5-hydroxymethyl-2-methylpyrimidine <=> ADP + 4-Amino-2-methyl-5-(phosphooxymethyl)pyrimidine (R03471, EC 2.7.1.49). Catalysed by hydroxymethylpyrimidine kinase / phosphomethylpyrimidine kinase / thiamine-phosphate diphosphorylase: Desmu_0544.
- Enzyme N6-(dihydrolipoyl)lysine <=> Enzyme N6-(lipoyl)lysine. Enzyme N6-(dihydrolipoyl)lysine + NAD+ <=> Enzyme N6-(lipoyl)lysine + NADH + H+ (R07618, EC 1.8.1.4). Catalysed by dihydrolipoyl dehydrogenase: Desmu_0677.
- L-Methionine => S-Adenosyl-L-methionine. Orthophosphate + Diphosphate + S-Adenosyl-L-methionine <=> ATP + L-Methionine + H2O (R00177, EC 2.5.1.6). Catalysed by S-adenosylmethionine synthetase: Desmu_0195.
- Nicotinate => Nicotinate D-ribonucleotide. Nicotinate D-ribonucleotide + Diphosphate + ADP + Orthophosphate <=> Nicotinate + 5-Phospho-alpha-D-ribose 1-diphosphate + ATP + H2O + H+ (R01724, EC 6.3.4.21). Catalysed by nicotinate phosphoribosyltransferase: Desmu_0892.
- 7,8-Dihydromethanopterin => 5,6,7,8-Tetrahydromethanopterin. 5,6,7,8-Tetrahydromethanopterin + Acceptor <=> 7,8-Dihydromethanopterin + Reduced acceptor (R10802, EC 1.5.99.15). Catalysed by dihydromethanopterin reductase (acceptor): Desmu_0823.
- Octanoic acid => [Lipoyl-carrier protein E2]-N6-octanoyl-L-lysine. ATP + Octanoic acid + Lipoyl-carrier protein E2 <=> [Lipoyl-carrier protein E2]-N6-octanoyl-L-lysine + AMP + Diphosphate (R12429, EC 6.3.1.20). Catalysed by lipoate---protein ligase: Desmu_0206, Desmu_0207.

[Modules complete in this genome]
- Molybdenum cofactor biosynthesis, GTP => molybdenum cofactor (M00880)
- Pyridoxal phosphate biosynthesis, R5P + glyceraldehyde-3P + glutamine => pyridoxal-P (M00916)
